De Novo Triacylglycerol Biosynthesis TG(18:1(9Z)/22:5(4Z,7Z,10Z,13Z,16Z)/22:6(4Z,7Z,10Z,13Z,16Z,19Z)) (SMP0022463, PW023338)

Organism: Homo sapiens
Category: Metabolite Pathway / Metabolic

Summary
A triglyceride (TG, triacylglycerol, TAG, or triacylglyceride) is an ester derived from glycerol and three fatty acids. Triglycerides are the main constituents of body fat in humans and other animals, as well as vegetable fat. They are also present in the blood to enable the bidirectional transference of adipose fat and blood glucose from the liver, and are a major component of human skin oils. (Wikipedia) De novo biosynthesis of triglycerides is also known as the phosphatidic acid pathway, and it is mainly associated with the liver and adipose tissue. All membrane-localized enzymes are coloured dark green in the image. First, dihydroxyacetone phosphate (or glycerone phosphate) from glycolysis is used by the cytosolic enzyme glycerol-3-phosphate dehydrogenase [NAD(+)] to synthesize sn-glycerol 3-phosphate. Second, the mitochondrial outer membrane enzyme glycerol-3-phosphate acyltransferase esterifies an acyl-group to the sn-1 position of sn-glycerol 3-phosphate to form 1-acyl-sn-glycerol 3-phosphate (lysophosphatidic acid or LPA). The next three steps are localized to the endoplasmic reticulum membrane. The enzyme 1-acyl-sn-glycerol-3-phosphate acyltransferase converts LPA into phosphatidic acid (1,2-diacyl-sn-glycerol 3-phosphate) by esterifying an acyl-group to the sn-2 position of the glycerol backbone. Next, magnesium-dependent phosphatidate phosphatase catalyzes the conversion of phosphatidic acid into diacylglycerol. Last, the enzyme diacylglycerol O-acyltransferase synthesizes triacylglycerol from diacylglycerol and a fatty acyl-CoA.

Proteins
Glycerol-3-phosphate acyltransferase 1, mitochondrial (GPAM, Q9HCL2); Glycerol-3-phosphate dehydrogenase [NAD(+)], cytoplasmic (GPD1, P21695); 1-acyl-sn-glycerol-3-phosphate acyltransferase alpha (AGPAT1, Q99943); Diacylglycerol O-acyltransferase 1 (DGAT1, O75907); Phosphatidate phosphatase LPIN1 (LPIN1, Q14693)

Metabolites
Coenzyme A; DG(18:1(9Z)/22:5(4Z,7Z,10Z,13Z,16Z)/0:0); Dihydroxyacetone phosphate; Docosahexaenoyl-CoA; Glycerol 3-phosphate; Hydrogen Ion; LPA(18:1(9Z)/0:0); NAD; NADH; Oleoyl-CoA; Osbondoyl-CoA; PA(18:1(9Z)/22:5(4Z,7Z,10Z,13Z,16Z)); Phosphate; TG(18:1(9Z)/22:5(4Z,7Z,10Z,13Z,16Z)/22:6(4Z,7Z,10Z,13Z,16Z,19Z)); Water

Steps
1. NADH + Dihydroxyacetone phosphate + Hydrogen Ion => NAD + Glycerol 3-phosphate; catalysed by Glycerol-3-phosphate dehydrogenase [NAD(+)], cytoplasmic (GPD1)
2. Oleoyl-CoA + Glycerol 3-phosphate => Coenzyme A + LPA(18:1(9Z)/0:0); catalysed by Glycerol-3-phosphate acyltransferase 1, mitochondrial (GPAM)
3. Osbondoyl-CoA + LPA(18:1(9Z)/0:0) => Coenzyme A + PA(18:1(9Z)/22:5(4Z,7Z,10Z,13Z,16Z)); catalysed by 1-acyl-sn-glycerol-3-phosphate acyltransferase alpha (AGPAT1)
4. Water + PA(18:1(9Z)/22:5(4Z,7Z,10Z,13Z,16Z)) => DG(18:1(9Z)/22:5(4Z,7Z,10Z,13Z,16Z)/0:0) + Phosphate; catalysed by Phosphatidate phosphatase LPIN1 (LPIN1)
5. Docosahexaenoyl-CoA + DG(18:1(9Z)/22:5(4Z,7Z,10Z,13Z,16Z)/0:0) => Coenzyme A + TG(18:1(9Z)/22:5(4Z,7Z,10Z,13Z,16Z)/22:6(4Z,7Z,10Z,13Z,16Z,19Z)); catalysed by Diacylglycerol O-acyltransferase 1 (DGAT1)

Linked pathways
Glycolysis via Dihydroxyacetone phosphate

References
PMID 18238778, PMID 21873652, PMID 16214399, PMID 8944226, PMID 24549054, PMID 7772607, PMID 14702039, PMID 17974005